Cardiolipin Biosynthesis CL(i-12:0/i-18:0/i-24:0/i-19:0) (SMP0053319, PW054227)

Organism: Homo sapiens
Category: Disease

Steps:
1. NADH + Dihydroxyacetone phosphate + Hydrogen Ion => NAD + Glycerol 3-phosphate; catalyst: Glycerol-3-phosphate dehydrogenase [NAD(+)], cytoplasmic (GPD1)
2. Isododecanoyl-CoA + Glycerol 3-phosphate => Coenzyme A + LPA(i-12:0/0:0); catalyst: Glycerol-3-phosphate acyltransferase 1, mitochondrial (GPAM)
3. LPA(i-12:0/0:0) + Isooctadecanoyl-CoA => Coenzyme A + PA(i-12:0/i-18:0); catalyst: 1-acyl-sn-glycerol-3-phosphate acyltransferase epsilon (AGPAT5)
4. Cytidine triphosphate + PA(i-12:0/i-18:0) => CDP-DG(i-12:0/i-18:0) + Pyrophosphate; catalyst: Phosphatidate cytidylyltransferase 2 (CDS2); EC 2.7.7.41
5. CDP-DG(i-12:0/i-18:0) + Glycerol 3-phosphate => Cytidine monophosphate + PGP(i-12:0/i-18:0); catalyst: CDP-diacylglycerol--glycerol-3-phosphate 3-phosphatidyltransferase, mitochondrial (PGS1); EC 2.7.8.5
6. Water + PGP(i-12:0/i-18:0) => PG(i-12:0/i-18:0) + Phosphate; catalyst: Phosphatidylglycerophosphatase and protein-tyrosine phosphatase 1 (PTPMT1)
7. CDP-DG(i-24:0/i-19:0) + PG(i-12:0/i-18:0) => Cytidine monophosphate + CL(i-12:0/i-18:0/i-24:0/i-19:0); catalyst: Cardiolipin synthase (CRLS1)

Linked pathways:
Glycolysis via Dihydroxyacetone phosphate

Proteins:
Phosphatidate cytidylyltransferase 2 (CDS2, O95674); Cardiolipin synthase (CRLS1, Q9UJA2); CDP-diacylglycerol--glycerol-3-phosphate 3-phosphatidyltransferase, mitochondrial (PGS1, Q32NB8); Glycerol-3-phosphate acyltransferase 1, mitochondrial (GPAM, Q9HCL2); Glycerol-3-phosphate dehydrogenase [NAD(+)], cytoplasmic (GPD1, P21695); Phosphatidylglycerophosphatase and protein-tyrosine phosphatase 1 (PTPMT1, Q8WUK0); 1-acyl-sn-glycerol-3-phosphate acyltransferase epsilon (AGPAT5, Q9NUQ2)

Metabolites:
CDP-DG(i-12:0/i-18:0); CDP-DG(i-24:0/i-19:0); CL(i-12:0/i-18:0/i-24:0/i-19:0); Coenzyme A; Cytidine monophosphate; Cytidine triphosphate; Dihydroxyacetone phosphate; Glycerol 3-phosphate; Hydrogen Ion; Isododecanoyl-CoA; Isooctadecanoyl-CoA; LPA(i-12:0/0:0); NAD; NADH; PA(i-12:0/i-18:0); PG(i-12:0/i-18:0); PGP(i-12:0/i-18:0); Phosphate; Pyrophosphate; Water

Description:
Cardiolipin (CL) is an important component of the inner mitochondrial membrane where it constitutes about 20% of the total lipid composition. It is essential for the optimal function of numerous enzymes that are involved in mitochondrial energy metabolism. (Wikipedia) Cardiolipin biosynthesis occurs mainly in the mitochondria, but there also exists an alternative synthesis route for CDP-diacylglycerol that takes place in the endoplasmic reticulum. This second route may supplement this pathway. All membrane-localized enzymes are coloured dark green in the image. First, dihydroxyacetone phosphate (or glycerone phosphate) from glycolysis is used by the cytosolic enzyme glycerol-3-phosphate dehydrogenase [NAD(+)] to synthesize sn-glycerol 3-phosphate. Second, the mitochondrial outer membrane enzyme glycerol-3-phosphate acyltransferase esterifies an acyl-group to the sn-1 position of sn-glycerol 3-phosphate to form 1-acyl-sn-glycerol 3-phosphate (lysophosphatidic acid or LPA). Third, the enzyme 1-acyl-sn-glycerol-3-phosphate acyltransferase converts LPA into phosphatidic acid (PA or 1,2-diacyl-sn-glycerol 3-phosphate) by esterifying an acyl-group to the sn-2 position of the glycerol backbone. PA is then transferred to the inner mitochondrial membrane to continue cardiolipin synthesis. Fourth, magnesium-dependent phosphatidate cytidylyltransferase catalyzes the conversion of PA into CDP-diacylglycerol. Fifth, CDP-diacylglycerol--glycerol-3-phosphate 3-phosphatidyltransferase synthesizes phosphatidylglycerophosphate (PGP). Sixth, phosphatidylglycerophosphatase and protein-tyrosine phosphatase dephosphorylates PGP to form phosphatidylglycerol (PG). Last, cardiolipin synthase catalyzes the synthesis of cardiolipin by transferring a phosphatidyl group from a second CDP-diacylglycerol to PG. It requires a divalent metal cation cofactor. Newly synthesized cardiolipins undergo remodeling, a process carried out by the enzyme tafazzin. A mutated tafazzin gene disrupts this post-synthetic remodeling and causes Barth syndrome (BTHS), an X-linked human disease (PMID: 16973164). BTHS patients seem to lack acyl specificity and consequently, many potential cardiolipin species can exist (PMID: 16226238).

References:
PMID 16678169, PMID 21173190, PMID 22409430, PMID 18238778, PMID 16460752, PMID 24549054, PMID 7772607, PMID 14702039, PMID 17974005